A KEGG organism pathway
Organism: Phaeobacter piscinae (Prokaryotes > Bacteria > Alphaproteobacteria > Phaeobacter)
The steps and any description are KEGG's general ones. This genome's genes are matched to them by orthology.

Reaction sequence 1:
Step 1: Pyruvate => (S)-2-Acetolactate. (S)-2-Acetolactate + CO2 <=> 2 Pyruvate (R00226, EC 2.2.1.6). Catalysed by acetolactate synthase I/II/III large subunit: budB (PhaeoP14_01154), ilvI2 (PhaeoP14_01833), PhaeoP14_03655; acetolactate synthase I/III small subunit: ilvH (PhaeoP14_01834).
Step 2: (S)-2-Acetolactate <=> 3-Hydroxy-3-methyl-2-oxobutanoic acid (R05071, EC 1.1.1.86). Catalysed by ketol-acid reductoisomerase: ilvC (PhaeoP14_00580).
Step 3: 3-Hydroxy-3-methyl-2-oxobutanoic acid => (R)-2,3-Dihydroxy-3-methylbutanoate. (R)-2,3-Dihydroxy-3-methylbutanoate + NADP+ <=> 3-Hydroxy-3-methyl-2-oxobutanoic acid + NADPH + H+ (R04440, EC 1.1.1.86). Catalysed by ketol-acid reductoisomerase: ilvC.
- Alternative to steps 2-3: (S)-2-Acetolactate => (R)-2,3-Dihydroxy-3-methylbutanoate. (R)-2,3-Dihydroxy-3-methylbutanoate + NADP+ <=> (S)-2-Acetolactate + NADPH + H+ (R04439, EC 1.1.1.86). Catalysed by ketol-acid reductoisomerase: ilvC.
Step 4: (R)-2,3-Dihydroxy-3-methylbutanoate => 3-Methyl-2-oxobutanoic acid. (R)-2,3-Dihydroxy-3-methylbutanoate <=> 3-Methyl-2-oxobutanoic acid + H2O (R04441, EC 4.2.1.9). Catalysed by dihydroxy-acid dehydratase: livD (PhaeoP14_02720).
Step 5: 3-Methyl-2-oxobutanoic acid <=> L-Valine. L-Valine + 2-Oxoglutarate <=> 3-Methyl-2-oxobutanoic acid + L-Glutamate (R01214, EC 2.6.1.42). Catalysed by branched-chain amino acid aminotransferase: PhaeoP14_00319, ilvE (PhaeoP14_03218), PhaeoP14_03305.
Step 6: New starting compound: 2-Oxobutanoate => (S)-2-Aceto-2-hydroxybutanoate. Pyruvate + 2-Oxobutanoate <=> (S)-2-Aceto-2-hydroxybutanoate + CO2 (R08648, EC 2.2.1.6). Catalysed by acetolactate synthase I/II/III large subunit: budB, ilvI2, PhaeoP14_03655; acetolactate synthase I/III small subunit: ilvH.
Step 7: (S)-2-Aceto-2-hydroxybutanoate <=> (R)-3-Hydroxy-3-methyl-2-oxopentanoate (R05069, EC 1.1.1.86). Catalysed by ketol-acid reductoisomerase: ilvC.
Step 8: (R)-3-Hydroxy-3-methyl-2-oxopentanoate => (R)-2,3-Dihydroxy-3-methylpentanoate. (R)-2,3-Dihydroxy-3-methylpentanoate + NADP+ <=> (R)-3-Hydroxy-3-methyl-2-oxopentanoate + NADPH + H+ (R05068, EC 1.1.1.86). Catalysed by ketol-acid reductoisomerase: ilvC.
Step 9: (R)-2,3-Dihydroxy-3-methylpentanoate => (S)-3-Methyl-2-oxopentanoic acid. (R)-2,3-Dihydroxy-3-methylpentanoate <=> (S)-3-Methyl-2-oxopentanoic acid + H2O (R05070, EC 4.2.1.9). Catalysed by dihydroxy-acid dehydratase: livD.
Step 10: (S)-3-Methyl-2-oxopentanoic acid <=> L-Isoleucine. L-Isoleucine + 2-Oxoglutarate <=> (S)-3-Methyl-2-oxopentanoic acid + L-Glutamate (R02199, EC 2.6.1.42). Catalysed by branched-chain amino acid aminotransferase: PhaeoP14_00319, ilvE, PhaeoP14_03305.

Reaction sequence 2:
Step 1: Oxaloacetate + Acetyl-CoA => Citrate. Citrate + CoA <=> Acetyl-CoA + H2O + Oxaloacetate (R00351, EC 2.3.3.1, 2.3.3.5). Catalysed by citrate synthase: gltA1 (PhaeoP14_01597); 2-methylcitrate synthase: gltA2 (PhaeoP14_02659).
Step 2: Citrate => Isocitrate. Citrate <=> cis-Aconitate + H2O (R01325, EC 4.2.1.3). Catalysed by aconitate hydratase A / 2-methylisocitrate dehydratase: acnA (PhaeoP14_01732). Then: Isocitrate <=> cis-Aconitate + H2O (R01900, EC 4.2.1.3). Catalysed by aconitate hydratase A / 2-methylisocitrate dehydratase: acnA. Alternatively: Citrate <=> Isocitrate (R01324, EC 4.2.1.3). Catalysed by aconitate hydratase A / 2-methylisocitrate dehydratase: acnA.
Step 3: Isocitrate => 2-Oxoglutarate. Isocitrate + NADP+ <=> Oxalosuccinate + NADPH + H+ (R01899, EC 1.1.1.42). Catalysed by isocitrate dehydrogenase: icd (PhaeoP14_02595). Then: Oxalosuccinate <=> 2-Oxoglutarate + CO2 (R00268, EC 1.1.1.42). Catalysed by isocitrate dehydrogenase: icd. Alternatively: Isocitrate + NADP+ <=> 2-Oxoglutarate + CO2 + NADPH + H+ (R00267, EC 1.1.1.42). Catalysed by isocitrate dehydrogenase: icd.

Reaction sequence 3:
Step 1: L-Glutamate => N-Acetyl-L-glutamate. Acetyl-CoA + L-Glutamate <=> CoA + N-Acetyl-L-glutamate (R00259, EC 2.3.1.1). Catalysed by glutamate N-acetyltransferase / amino-acid N-acetyltransferase: argJ (PhaeoP14_03268).
Step 2: N-Acetyl-L-glutamate => N-Acetyl-L-glutamate 5-phosphate. ATP + N-Acetyl-L-glutamate <=> ADP + N-Acetyl-L-glutamate 5-phosphate (R02649, EC 2.7.2.8). Catalysed by acetylglutamate kinase: PhaeoP14_02855.
Step 3: N-Acetyl-L-glutamate 5-phosphate => N-Acetyl-L-glutamate 5-semialdehyde. N-Acetyl-L-glutamate 5-semialdehyde + Orthophosphate + NADP+ <=> N-Acetyl-L-glutamate 5-phosphate + NADPH + H+ (R03443, EC 1.2.1.38). Catalysed by N-acetyl-gamma-glutamyl-phosphate reductase: argC (PhaeoP14_01605).
Step 4: N-Acetyl-L-glutamate 5-semialdehyde => N-Acetylornithine. N-Acetylornithine + 2-Oxoglutarate <=> N-Acetyl-L-glutamate 5-semialdehyde + L-Glutamate (R02283, EC 2.6.1.11). Catalysed by acetylornithine/N-succinyldiaminopimelate aminotransferase: argD (PhaeoP14_02209).
Step 5: N-Acetylornithine => L-Ornithine. N-Acetylornithine + H2O <=> Acetate + L-Ornithine (R00669, EC 3.5.1.16). Catalysed by acetylornithine deacetylase: argE1 (PhaeoP14_00704), argE2 (PhaeoP14_00932). Alternatively: N-Acetylornithine + L-Glutamate <=> L-Ornithine + N-Acetyl-L-glutamate (R02282, EC 2.3.1.35). Catalysed by glutamate N-acetyltransferase / amino-acid N-acetyltransferase: argJ.

Reaction sequence 4:
Step 1: 3-Methyl-2-oxobutanoic acid + Acetyl-CoA => alpha-Isopropylmalate. alpha-Isopropylmalate + CoA <=> Acetyl-CoA + 3-Methyl-2-oxobutanoic acid + H2O (R01213, EC 2.3.3.13). Catalysed by 2-isopropylmalate synthase: PhaeoP14_01548, leuA_1 (PhaeoP14_02391).
Step 2: alpha-Isopropylmalate => (2R,3S)-3-Isopropylmalate. alpha-Isopropylmalate <=> 2-Isopropylmaleate + H2O (R03968, EC 4.2.1.33). Catalysed by 3-isopropylmalate/(R)-2-methylmalate dehydratase large subunit: leuC (PhaeoP14_02748); 3-isopropylmalate/(R)-2-methylmalate dehydratase small subunit: leuD (PhaeoP14_02749). Then: (2R,3S)-3-Isopropylmalate <=> 2-Isopropylmaleate + H2O (R04001, EC 4.2.1.33). Catalysed by 3-isopropylmalate/(R)-2-methylmalate dehydratase large subunit: leuC; 3-isopropylmalate/(R)-2-methylmalate dehydratase small subunit: leuD.
Step 3: (2R,3S)-3-Isopropylmalate => 4-Methyl-2-oxopentanoate. (2R,3S)-3-Isopropylmalate + NAD+ <=> (2S)-2-Isopropyl-3-oxosuccinate + NADH + H+ (R04426, EC 1.1.1.85). Catalysed by 3-isopropylmalate dehydrogenase: leuB (PhaeoP14_02753). Then: 4-Methyl-2-oxopentanoate + CO2 <=> (2S)-2-Isopropyl-3-oxosuccinate (R01652). Non-enzymatic.

Reaction sequence 5 (genes listed for only part of it):
Step 1: Pyruvate => (R)-2-Methylmalate. Reaction R07399. No gene is listed for this step.
Step 2: (R)-2-Methylmalate => 2-Methylmaleate. (R)-2-Methylmalate <=> 2-Methylmaleate + H2O (R03896, EC 4.2.1.35). Catalysed by 3-isopropylmalate/(R)-2-methylmalate dehydratase large subunit: leuC; 3-isopropylmalate/(R)-2-methylmalate dehydratase small subunit: leuD.
Step 3: 2-Methylmaleate => D-erythro-3-Methylmalate. 2-Methylmaleate + H2O <=> D-erythro-3-Methylmalate (R03898, EC 4.2.1.35). Catalysed by 3-isopropylmalate/(R)-2-methylmalate dehydratase large subunit: leuC; 3-isopropylmalate/(R)-2-methylmalate dehydratase small subunit: leuD.
Step 4: D-erythro-3-Methylmalate => 2-Oxobutanoate. 2-Oxobutanoate + CO2 + NADH + H+ <=> D-erythro-3-Methylmalate + NAD+ (R00994, EC 1.1.1.85). Catalysed by 3-isopropylmalate dehydrogenase: leuB.

Further reactions:
- L-Aspartate => 4-Phospho-L-aspartate. ATP + L-Aspartate <=> ADP + 4-Phospho-L-aspartate (R00480, EC 2.7.2.4). Catalysed by aspartate kinase: lysC (PhaeoP14_02135).
- 4-Phospho-L-aspartate => L-Aspartate 4-semialdehyde. L-Aspartate 4-semialdehyde + Orthophosphate + NADP+ <=> 4-Phospho-L-aspartate + NADPH + H+ (R02291, EC 1.2.1.11). Catalysed by aspartate-semialdehyde dehydrogenase: asd (PhaeoP14_00100).
- Links 2-Oxoglutarate + L-Phenylalanine and L-Glutamate + Phenylpyruvate. L-Phenylalanine + 2-Oxoglutarate <=> Phenylpyruvate + L-Glutamate (R00694, EC 2.6.1.1). Catalysed by aspartate aminotransferase: aatA_1 (PhaeoP14_01936), aatA_2 (PhaeoP14_03831); aspartate aminotransferase: tyrB (PhaeoP14_02713).
- Links 2-Oxoglutarate + L-Tyrosine and L-Glutamate + 3-(4-Hydroxyphenyl)pyruvate. L-Tyrosine + 2-Oxoglutarate <=> 3-(4-Hydroxyphenyl)pyruvate + L-Glutamate (R00734, EC 2.6.1.1). Catalysed by aspartate aminotransferase: aatA_1, aatA_2; aspartate aminotransferase: tyrB.
- 2-Oxoglutarate => Succinyl-CoA. 2-Oxoglutarate + CoA + NAD+ <=> Succinyl-CoA + CO2 + NADH + H+ (R08549, EC 1.2.1.105). Catalysed by 2-oxoglutarate dehydrogenase E1 component: sucA (PhaeoP14_00278); dihydrolipoyl dehydrogenase: lpd2 (PhaeoP14_00275), lpdA2 (PhaeoP14_01637), lpdA (PhaeoP14_03797); 2-oxoglutarate dehydrogenase E2 component (dihydrolipoamide succinyltransferase): sucB (PhaeoP14_00277).
- 2-Oxoadipate => Glutaryl-CoA. 2-Oxoadipate + CoA + NAD+ <=> Glutaryl-CoA + CO2 + NADH + H+ (R01933, EC 1.2.1.-). Catalysed by dihydrolipoyl dehydrogenase: lpd2, lpdA2, lpdA; 2-oxoglutarate dehydrogenase E2 component (dihydrolipoamide succinyltransferase): sucB.
- Pyruvate => Acetyl-CoA. Pyruvate + CoA + NAD+ <=> Acetyl-CoA + CO2 + NADH + H+ (R00209, EC 1.2.1.104). Catalysed by pyruvate dehydrogenase E1 component subunit alpha: pdhA_1 (PhaeoP14_01653); pyruvate dehydrogenase E1 component subunit beta: pdhB_1 (PhaeoP14_01654); pyruvate dehydrogenase E1 component: PhaeoP14_01561; dihydrolipoyl dehydrogenase: lpd2, lpdA2, lpdA; pyruvate dehydrogenase E2 component (dihydrolipoyllysine-residue acetyltransferase): pdhC (PhaeoP14_01655).
- 3-Methyl-2-oxobutanoic acid => 2-Methylpropanoyl-CoA. 3-Methyl-2-oxobutanoic acid + CoA + NAD+ <=> 2-Methylpropanoyl-CoA + CO2 + NADH + H+ (R01210, EC 1.2.1.25). Catalysed by dihydrolipoyl dehydrogenase: lpd2, lpdA2, lpdA; 2-oxoisovalerate dehydrogenase E1 component: PhaeoP14_03162.
- 2-Oxobutanoate <=> (S)-2-Aminobutanoate. (S)-2-Aminobutanoate + 2-Oxoglutarate <=> 2-Oxobutanoate + L-Glutamate (R10991, EC 2.6.1.42). Catalysed by branched-chain amino acid aminotransferase: PhaeoP14_00319, ilvE, PhaeoP14_03305.
- (S)-3-Methyl-2-oxopentanoic acid => (S)-2-Methylbutanoyl-CoA. (S)-3-Methyl-2-oxopentanoic acid + CoA + NAD+ <=> (S)-2-Methylbutanoyl-CoA + CO2 + NADH + H+ (R03171, EC 1.2.1.25). Catalysed by dihydrolipoyl dehydrogenase: lpd2, lpdA2, lpdA; 2-oxoisovalerate dehydrogenase E1 component: PhaeoP14_03162.
- Oxaloacetate <=> L-Aspartate. L-Aspartate + 2-Oxoglutarate <=> Oxaloacetate + L-Glutamate (R00355, EC 2.6.1.1). Catalysed by aspartate aminotransferase: aatA_1, aatA_2; aspartate aminotransferase: tyrB.
- alpha-Isopropylmalate => (2R,3S)-3-Isopropylmalate. (2R,3S)-3-Isopropylmalate <=> alpha-Isopropylmalate (R10170, EC 4.2.1.33). Catalysed by 3-isopropylmalate/(R)-2-methylmalate dehydratase large subunit: leuC; 3-isopropylmalate/(R)-2-methylmalate dehydratase small subunit: leuD.
- (2R,3S)-3-Isopropylmalate => 4-Methyl-2-oxopentanoate. (2R,3S)-3-Isopropylmalate + NAD+ <=> 4-Methyl-2-oxopentanoate + CO2 + NADH + H+ (R10052, EC 1.1.1.85). Catalysed by 3-isopropylmalate dehydrogenase: leuB.
- 4-Methyl-2-oxopentanoate <=> L-Leucine. L-Leucine + 2-Oxoglutarate <=> 4-Methyl-2-oxopentanoate + L-Glutamate (R01090, EC 2.6.1.42). Catalysed by branched-chain amino acid aminotransferase: PhaeoP14_00319, ilvE, PhaeoP14_03305.
- 4-Methyl-2-oxopentanoate => 3-Methylbutanoyl-CoA. 4-Methyl-2-oxopentanoate + CoA + NAD+ <=> 3-Methylbutanoyl-CoA + CO2 + NADH + H+ (R01651, EC 1.2.1.25). Catalysed by dihydrolipoyl dehydrogenase: lpd2, lpdA2, lpdA; 2-oxoisovalerate dehydrogenase E1 component: PhaeoP14_03162.
- L-Alanine <=> Pyruvate. L-Alanine + Glyoxylate <=> Pyruvate + Glycine (R00369, EC 2.6.1.44). Catalysed by alanine-glyoxylate transaminase / serine-glyoxylate transaminase / serine-pyruvate transaminase: PhaeoP14_02182.
- 2-(2'-Methylthio)ethylmalic acid <=> 3-(2'-Methylthio)ethylmalic acid (R08620, EC 4.2.1.170). Catalysed by 3-isopropylmalate/(R)-2-methylmalate dehydratase large subunit: leuC.
- Links 2-Oxo-5-methylthiopentanoic acid and Homomethionine. 2-Oxo-5-methylthiopentanoic acid + L-Amino acid <=> Homomethionine + 2-Oxo acid (R08622, EC 2.6.1.-). Catalysed by branched-chain amino acid aminotransferase: PhaeoP14_00319, ilvE, PhaeoP14_03305.
- 2-(3'-Methylthio)propylmalic acid <=> 3-(3'-Methylthio)propylmalic acid (R08624, EC 4.2.1.170). Catalysed by 3-isopropylmalate/(R)-2-methylmalate dehydratase large subunit: leuC.
- Links 2-Oxo-6-methylthiohexanoic acid and Dihomomethionine. 2-Oxo-6-methylthiohexanoic acid + L-Amino acid <=> Dihomomethionine + 2-Oxo acid (R08626, EC 2.6.1.-). Catalysed by branched-chain amino acid aminotransferase: PhaeoP14_00319, ilvE, PhaeoP14_03305.
- 2-(4'-Methylthio)butylmalic acid <=> 3-(4'-Methylthio)butylmalic acid (R08628, EC 4.2.1.170). Catalysed by 3-isopropylmalate/(R)-2-methylmalate dehydratase large subunit: leuC.
- 2-(5'-Methylthio)pentylmalic acid <=> 3-(5'-Methylthio)pentylmalic acid (R08634, EC 4.2.1.170). Catalysed by 3-isopropylmalate/(R)-2-methylmalate dehydratase large subunit: leuC.
- 2-(6'-Methylthio)hexylmalic acid <=> 3-(6'-Methylthio)hexylmalic acid (R08641, EC 4.2.1.170). Catalysed by 3-isopropylmalate/(R)-2-methylmalate dehydratase large subunit: leuC.
- 2-(7'-Methylthio)heptylmalic acid <=> 3-(7'-Methylthio)heptylmalic acid (R08645, EC 4.2.1.170). Catalysed by 3-isopropylmalate/(R)-2-methylmalate dehydratase large subunit: leuC.

The pathway described above: 2-Oxocarboxylic acid metabolism - Phaeobacter piscinae
KEGG pathway ppic01210
Class: Pathway map

2-Oxocarboxylic acids, also called 2-oxo acids and alpha-keto acids, are the most elementary set of metabolites that includes pyruvate (2-oxopropanoate), 2-oxobutanoate, oxaloacetate (2-oxosuccinate) and 2-oxoglutarate. This diagram illustrates the architecture of chain extension and modification reaction modules for 2-oxocarboxylic acids. The chain extension module RM001 is a tricarboxylic pathway where acetyl-CoA derived carbon is used to extend the chain length by one. The chain modification modules RM002 (including RM032) and RM033, together with a reductive amination step (RC00006 or RC00036), generate basic and branched-chain amino acids, respectively. The modification module RM030 is used in the biosynthesis of glucosinolates, a class of plant secondary metabolites, for conversion to oxime followed by addition of thio-glucose moiety. Furthermore, the chain extension from 2-oxoadipate to 2-oxosuberate is followed by coenzyme B biosynthesis in methonogenic archaea.

Modules complete in this genome:
- Valine/isoleucine biosynthesis, pyruvate => valine / 2-oxobutanoate => isoleucine (M00019)
- Ornithine biosynthesis, glutamate => ornithine (M00028)
- Citrate cycle, first carbon oxidation, oxaloacetate => 2-oxoglutarate (M00010)
- Citrate cycle, second carbon oxidation, 2-oxoglutarate => oxaloacetate (M00011)
- Leucine biosynthesis, 2-oxoisovalerate => 2-oxoisocaproate (M00432)
- Pyruvate oxidation, pyruvate => acetyl-CoA (M00307)
